One subsystem of Generated by homology with MetaCyc database (JunGeng/Microbiota-D3), a genome-scale metabolic model of Megasphaera elsdenii: 4 reactions and 5 genes.

reaction | equation | compartment | EC | gene rule | PMID
dihydroorotase;dihydrooratase | (S)-dihydroorotate + H2O <=> N-carbamoyl-L-aspartate + H+ | system | 3.5.2.3 | WP_054336194.1 | -
aspartate carbamoyltransferase;aspartate transcarbamylase | carbamoyl phosphate + L-aspartate <=> N-carbamoyl-L-aspartate + H+ + phosphate | system | 2.1.3.2 | WP_014015804.1 | -
carbamoyl phosphate synthase;carbamoyl-phosphate synthetase;carbamoyl phosphate synthetase;glutamine-dependent carbamoyl-phosphate synthase;carbamoyl-phosphate synthase (glutamine-hydrolysing) | 2 ATP + L-glutamine + hydrogencarbonate + H2O => 2 ADP + carbamoyl phosphate + L-glutamate + 2 H+ + phosphate | system | 6.3.5.5 | WP_054336195.1 or WP_054336196.1 | -
orotidine-5'-phosphate decarboxylase;orotidine 5'-phosphate decarboxylase | orotidine 5'-phosphate + H+ => CO2 + UMP | system | 4.1.1.23 | WP_054336190.1 | -

Genes: WP_054336194.1, WP_014015804.1, WP_054336195.1, WP_054336196.1, WP_054336190.1

Subsystem: UMP biosynthesis I